A KEGG organism pathway
Organism: Acinetobacter baumannii ZW85-1 (Prokaryotes > Bacteria > other Gammaproteobacteria > Acinetobacter)
Projected from a reference pathway through KEGG orthologs, so not all of it need apply to this organism.

Genes
* P795_13010: N-glycosyltransferase PgaC [K11936; EC 2.4.1.-]
* P795_6155: hemin storage system HmsR protein [K11936; EC 2.4.1.-]
* P795_6160: biofilm synthesis protein [K11937]
* P795_10170: Serine acetyltransferase, plasmid(SAT) [K00640; EC 2.3.1.30]
* P795_9905: serine acetyltransferase [K00640; EC 2.3.1.30]

This pathway is Exopolysaccharide biosynthesis - Acinetobacter baumannii ZW85-1.
KEGG pathway abaz00543
Class: Metabolism > Glycan biosynthesis and metabolism
